Cardiolipin Biosynthesis CL(18:4(6Z,9Z,12Z,15Z)/22:5(4Z,7Z,10Z,13Z,16Z)/18:2(9Z,12Z)/20:5(5Z,8Z,11Z,14Z,17Z)) (SMP0661093)

Organism: Rattus norvegicus
Category: Metabolite Pathway / Metabolic

Description
Cardiolipin (CL) is an important component of the inner mitochondrial membrane where it constitutes about 20% of the total lipid composition. It is essential for the optimal function of numerous enzymes that are involved in mitochondrial energy metabolism (Wikipedia). Cardiolipin biosynthesis occurs mainly in the mitochondria, but there also exists an alternative synthesis route for CDP-diacylglycerol that takes place in the endoplasmic reticulum. This second route may supplement this pathway. All membrane-localized enzymes are coloured dark green in the image. First, dihydroxyacetone phosphate (or glycerone phosphate) from glycolysis is used by the cytosolic enzyme glycerol-3-phosphate dehydrogenase [NAD(+)] to synthesize sn-glycerol 3-phosphate. Second, the mitochondrial outer membrane enzyme glycerol-3-phosphate acyltransferase esterifies an acyl-group to the sn-1 position of sn-glycerol 3-phosphate to form 1-acyl-sn-glycerol 3-phosphate (lysophosphatidic acid or LPA). Third, the enzyme 1-acyl-sn-glycerol-3-phosphate acyltransferase converts LPA into phosphatidic acid (PA or 1,2-diacyl-sn-glycerol 3-phosphate) by esterifying an acyl-group to the sn-2 position of the glycerol backbone. PA is then transferred to the inner mitochondrial membrane to continue cardiolipin synthesis. Fourth, magnesium-dependent phosphatidate cytidylyltransferase catalyzes the conversion of PA into CDP-diacylglycerol. Fifth, CDP-diacylglycerol--glycerol-3-phosphate 3-phosphatidyltransferase synthesizes phosphatidylglycerophosphate (PGP). Sixth, phosphatidylglycerophosphatase and protein-tyrosine phosphatase dephosphorylates PGP to form phosphatidylglycerol (PG). Last, cardiolipin synthase catalyzes the synthesis of cardiolipin by transferring a phosphatidyl group from a second CDP-diacylglycerol to PG. It requires a divalent metal cation cofactor.

References
PMID 15057822, PMID 22673903, PMID 15489334, PMID 15632090